# Cardiolipin Biosynthesis CL(13:0/a-13:0/18:0/i-18:0) (SMP0270503, PW272297)

Organism: Mus musculus
Category: Metabolite Pathway / Metabolic
Propagated by homology from PW197806

## Summary
Cardiolipin (CL) is an important component of the inner mitochondrial membrane where it constitutes about 20% of the total lipid composition. It is essential for the optimal function of numerous enzymes that are involved in mitochondrial energy metabolism (Wikipedia). Cardiolipin biosynthesis occurs mainly in the mitochondria, but there also exists an alternative synthesis route for CDP-diacylglycerol that takes place in the endoplasmic reticulum. This second route may supplement this pathway. All membrane-localized enzymes are coloured dark green in the image. First, dihydroxyacetone phosphate (or glycerone phosphate) from glycolysis is used by the cytosolic enzyme glycerol-3-phosphate dehydrogenase [NAD(+)] to synthesize sn-glycerol 3-phosphate. Second, the mitochondrial outer membrane enzyme glycerol-3-phosphate acyltransferase esterifies an acyl-group to the sn-1 position of sn-glycerol 3-phosphate to form 1-acyl-sn-glycerol 3-phosphate (lysophosphatidic acid or LPA). Third, the enzyme 1-acyl-sn-glycerol-3-phosphate acyltransferase converts LPA into phosphatidic acid (PA or 1,2-diacyl-sn-glycerol 3-phosphate) by esterifying an acyl-group to the sn-2 position of the glycerol backbone. PA is then transferred to the inner mitochondrial membrane to continue cardiolipin synthesis. Fourth, magnesium-dependent phosphatidate cytidylyltransferase catalyzes the conversion of PA into CDP-diacylglycerol. Fifth, CDP-diacylglycerol--glycerol-3-phosphate 3-phosphatidyltransferase synthesizes phosphatidylglycerophosphate (PGP). Sixth, phosphatidylglycerophosphatase and protein-tyrosine phosphatase dephosphorylates PGP to form phosphatidylglycerol (PG). Last, cardiolipin synthase catalyzes the synthesis of cardiolipin by transferring a phosphatidyl group from a second CDP-diacylglycerol to PG. It requires a divalent metal cation cofactor.

## References
PMID 3027100, PMID 3755721, PMID 3015943, PMID 1721057, PMID 16682971, PMID 16141072